Path2Models BMID000000141907: Methane metabolism
Organism: Caldilinea aerophila (strain DSM 14535 / JCM 11387 / NBRC 104270 / STL-6-O1)
34 reactions and 62 genes.
The model assigns no subsystems; reactions are grouped by the KEGG pathway of their KEGG reaction, so a group may be only a fragment of its pathway. Arrows are two-way because the pipeline did not curate directions.

1. D-fructose-1,6-bisphosphate D-glyceraldehyde-3-phosphate-lyase (glycerone-phosphate-forming), EC 4.1.2.13
   D-fructofuranose 1,6-bisphosphate(4-) <-> D-glyceraldehyde 3-phosphate + glycerone phosphate  (intracellular)
   Genes: CLDAP_13630 or CLDAP_34980

2. ATP:glycerone phosphotransferase, EC 2.7.1.29
   H(+) + ADP + glycerone phosphate <-> ATP + glycerone  (intracellular)
   Genes: CLDAP_08310 or CLDAP_08320 or CLDAP_26970 or CLDAP_26980 or CLDAP_27030 or CLDAP_38580

3. ATP:D-fructose-6-phosphate 1-phosphotransferase, EC 2.7.1.11
   H(+) + D-fructofuranose 1,6-bisphosphate(4-) + ADP <-> ATP + beta-D-fructofuranose 6-phosphate(2-)  (intracellular)
   Genes: CLDAP_31850 or CLDAP_31870 or CLDAP_35110 or CLDAP_16500 or CLDAP_30440

4. D-Fructose-1,6-bisphosphate 1-phosphohydrolase, EC 3.1.3.11
   H2O + D-fructofuranose 1,6-bisphosphate(4-) <-> beta-D-fructofuranose 6-phosphate(2-) + phosphate  (intracellular)
   Genes: CLDAP_16500 or CLDAP_30440 or CLDAP_31850 or CLDAP_31870 or CLDAP_35110

5. D-arabino-hex-3-ulose-6-phosphate isomerase, EC 5.3.1.27
   beta-D-fructofuranose 6-phosphate(2-) <-> D-arabino-hex-3-ulose 6-phosphate(2-)  (intracellular)
   Genes: CLDAP_06920 or CLDAP_16730

6. O-phospho-L-serine phosphohydrolase, EC 3.1.3.2, 3.1.3.26, 3.1.3.3, 3.1.3.8
   H2O + O-phospho-L-serine <-> L-serine + phosphate  (intracellular)
   Genes: CLDAP_06740 or CLDAP_30150

7. 5,10-Methylenetetrahydrofolate:glycine hydroxymethyltransferase, EC 2.1.2.1
   (6R)-5,10-methylenetetrahydrofolate + H2O + glycine <-> L-serine + (6S)-5,6,7,8-tetrahydrofolate  (intracellular)
   Genes: CLDAP_02920 or CLDAP_07520

8. 5,10-methylenetetrahydromethanopterin:glycine hydroxymethyltransferase, EC 2.1.2.-, 2.1.2.1
   H2O + glycine + 5,10-methylenetetrahydromethanopterin(3-) <-> L-serine + 5,6,7,8-tetrahydromethanopterin(3-)  (intracellular)
   Genes: CLDAP_02920

9. carbon monoxide dehydrogenase/acetyl-CoA synthase (CODH/ACS), EC 1.2.7.4, 1.2.99.2, 2.1.1.245, 2.3.1.-, 2.3.1.169
   H(+) + acetyl-CoA(4-) + 5,6,7,8-tetrahydromethanopterin(3-) <-> CoA + 5-methyl-5,6,7,8-tetrahydromethanopterin + carbon monoxide(1+)  (intracellular)
   Genes: CLDAP_06500

10. carbon-monoxide,water:ferredoxin oxidoreductase, EC 1.2.7.4
   CO(2) + reduced ferredoxin <-> oxidized ferredoxin + H2O + carbon monoxide(1+)  (intracellular)
   Genes: CLDAP_06500

11. pyruvate:ferredoxin 2-oxidoreductase (CoA-acetylating), EC 1.2.7.-, 1.2.7.1
   H(+) + CO(2) + reduced ferredoxin + acetyl-CoA(4-) <-> CoA + oxidized ferredoxin + pyruvate  (intracellular)
   Genes: CLDAP_01830 or CLDAP_15960 or CLDAP_19210 or CLDAP_29450 or CLDAP_29460 or CLDAP_29470 or CLDAP_34860 or CLDAP_39200 or CLDAP_36890

12. ATP:pyruvate,water phosphotransferase, EC 2.7.9.2
   H2O + pyruvate + ATP <-> 2 H(+) + AMP + phosphoenolpyruvate + phosphate  (intracellular)
   Genes: CLDAP_12240 or CLDAP_17460 or CLDAP_02900

13. 2-phospho-D-glycerate hydro-lyase (phosphoenolpyruvate-forming), EC 4.2.1.11
   H2O + phosphoenolpyruvate <-> 2-phospho-D-glycerate  (intracellular)
   Genes: CLDAP_01450

14. 2-Phospho-D-glycerate 2,3-phosphomutase, EC 5.4.2.1, 5.4.2.4
   3-phospho-D-glycerate <-> 2-phospho-D-glycerate  (intracellular)
   Genes: CLDAP_00050 or CLDAP_03420 or CLDAP_06980 or CLDAP_09280 or CLDAP_14490 or CLDAP_16890

15. phosphate:oxaloacetate carboxy-lyase (adding phosphate;phosphoenolpyruvate-forming), EC 4.1.1.31
   H(+) + oxaloacetate + phosphate <-> CO(2) + H2O + phosphoenolpyruvate  (intracellular)
   Genes: CLDAP_31290 or CLDAP_06210 or CLDAP_21030

16. Formate:NAD+ oxidoreductase, EC 1.2.1.2
   formate + NAD(+) <-> NADH(2-) + CO(2)  (intracellular)
   Genes: CLDAP_06400

17. Formylmethanofuran:(acceptor) oxidoreductase, EC 1.2.99.5
   4 H(+) + methanofuranate(4-) + CO(2) + AH2 <-> N-formylmethanofuran(5-) + H2O + an oxidized electron acceptor  (intracellular)
   Genes: CLDAP_39970

18. R08060, EC 1.2.99.5
   N-formylmethanofuran(5-) + H2O <-> methanofuranate(4-) + formate  (intracellular)
   Genes: CLDAP_39970

19. formate:NADP+ oxidoreductase, EC 1.2.1.2, 1.2.1.43
   formate + NADP(+) <-> CO(2) + NADPH  (intracellular)
   Genes: CLDAP_06400

20. (S)-malate:NAD+ oxidoreductase, EC 1.1.1.299, 1.1.1.37, 1.1.1.38
   H(+) + NADH(2-) + oxaloacetate <-> NAD(+) + (S)-malate  (intracellular)
   Genes: CLDAP_38950

21. 3-Phospho-D-glycerate:NAD+ 2-oxidoreductase, EC 1.1.1.95
   H(+) + NADH(2-) + 3-phospho-hydroxypyruvate <-> 3-phospho-D-glycerate + NAD(+)  (intracellular)
   Genes: CLDAP_24780 or CLDAP_30800 or CLDAP_40640

22. D-Glycerate:NAD+ 2-oxidoreductase, EC 1.1.1.26, 1.1.1.29, 1.1.1.79, 1.1.1.81
   H(+) + NADH(2-) + 3-hydroxypyruvate <-> D-glycerate + NAD(+)  (intracellular)
   Genes: CLDAP_30990

23. S-(hydroxymethyl)glutathione dehydrogenase, EC 1.-.-.-, 1.1.1.284
   H(+) + NADH(2-) + S-formylglutathionate(1-) <-> S-(hydroxymethyl)glutathione(1-) + NAD(+)  (intracellular)
   Genes: CLDAP_13930

24. methanol:NAD+ oxidoreductase, EC 1.1.1.244
   H(+) + NADH(2-) + formaldehyde <-> methanol + NAD(+)  (intracellular)
   Genes: CLDAP_32520

25. Methanol:oxygen oxidereductase, EC 1.1.3.13
   hydrogen peroxide + formaldehyde <-> methanol + dioxygen  (intracellular)
   Genes: CLDAP_32520

26. methanol:ferricytochrome-c oxidoreductase, EC 1.1.2.7
   2 H(+) + 2 ferrocytochrome c + formaldehyde <-> methanol + 2 ferricytochrome c  (intracellular)
   Genes: CLDAP_32520

27. L-Serine:glyoxylate aminotransferase, EC 2.6.1.45
   L-serine + glyoxylate <-> glycine + 3-hydroxypyruvate  (intracellular)
   Genes: CLDAP_02920

28. 5,10-Methenyltetrahydromethanopterin 10-hydrolase (decyclizing), EC 3.5.4.27
   H2O + 5,10-(methanylylidene)tetrahydromethanopterin(2-) <-> H(+) + N(5)-formyl-5,6,7,8-tetrahydromethanopterin(3-)  (intracellular)
   Genes: CLDAP_00590

29. Trimethylamine methyltransferase, EC 2.1.1.247, 2.1.1.250
   methyl-CoM(1-) + dimethylaminium <-> trimethylamine + coenzyme M  (intracellular)
   Genes: CLDAP_16780 or CLDAP_32730 or CLDAP_37920

30. (2S)-lactyl-2-diphospho-5'-guanosine:7,8-didemethyl-8-hydroxy-5-deazariboflavin lactylphosphotransferase, EC 2.7.8.28
   H(+) + GMP(3-) + F420-0(2-) <-> 7,8-didemethyl-8-hydroxy-5-deazariboflavin + L-lactyl-2-diphospho-5'-guanosine  (intracellular)
   Genes: CLDAP_12760

31. GTP:2-phospho-L-lactate guanylyltransferase, EC 2.7.7.68
   H(+) + (2S)-2-phospholactate + GTP <-> diphosphate(3-) + L-lactyl-2-diphospho-5'-guanosine  (intracellular)
   Genes: CLDAP_12750

32. Acetate:CoA ligase (AMP-forming), EC 6.2.1.1
   diphosphate(3-) + AMP + acetyl-CoA(4-) <-> CoA + acetate + ATP  (intracellular)
   Genes: CLDAP_10120 or CLDAP_10130 or CLDAP_19190 or CLDAP_25010

33. L-glutamate:coenzyme F420-0 ligase (GDP-forming), EC 6.3.2.31
   H(+) + F420-0(2-) + GTP + L-glutamate <-> H(+) + coenzyme F420-1(3-) + GDP(2-) + phosphate  (intracellular)
   Genes: CLDAP_11650

34. L-glutamate:coenzyme F420-1 ligase (GDP-forming), EC 6.3.2.34
   H(+) + coenzyme F420-1(3-) + GTP + L-glutamate <-> H(+) + GDP(2-) + coenzyme gamma-F420-2(4-) + phosphate  (intracellular)
   Genes: CLDAP_11650